Cysteine and methionine metabolism in Vibrio vulnificus (strain MO6-24/O)
Subsystem of Path2Models BMID000000141023, a genome-scale metabolic model of Vibrio vulnificus (strain MO6-24/O). It holds 40 reactions and 53 genes.
The model assigns no subsystems; reactions are grouped by the KEGG pathway of their KEGG reaction, so a group may be only a fragment of its pathway. Arrows are two-way because the pipeline did not curate directions.

reaction | equation | compartment | EC | gene rule | PMID
MNXR861_i: ATP:L-aspartate 4-phosphotransferase | ATP + L-aspartate(1-) <-> 4-phosphonato-L-aspartic acid(2-) + ADP | intracellular | 2.7.2.4 | VVMO6_00306 or VVMO6_00354 or VVMO6_00503 or VVMO6_02542 or MetaCyc_GJJH_398_MONOMER or MetaCyc_GJJH_565_MONOMER | -
MNXR832_i: L-Aspartate-4-semialdehyde:NADP+ oxidoreductase (phosphorylating) | H(+) + 4-phosphonato-L-aspartic acid(2-) + NADPH <-> L-aspartate 4-semialdehyde + NADP(+) + phosphate | intracellular | 1.2.1.11 | VVMO6_00872 or VVMO6_02047 or MetaCyc_GJJH_944_MONOMER or MetaCyc_GJJH_2128_MONOMER | -
MNXR3044_i: L-Homoserine:NAD+ oxidoreductase | H(+) + NADH(2-) + L-aspartate 4-semialdehyde <-> L-homoserine zwitterion + NAD(+) | intracellular | 1.1.1.3 | VVMO6_00306 or VVMO6_02542 | -
MNXR3045_i: L-homoserine:NADP+ oxidoreductase | H(+) + L-aspartate 4-semialdehyde + NADPH <-> L-homoserine zwitterion + NADP(+) | intracellular | 1.1.1.3 | VVMO6_00306 or VVMO6_02542 or MetaCyc_GJJH_338_MONOMER or MetaCyc_GJJH_2654_MONOMER | -
MNXR3051_i: Succinyl-CoA:L-homoserine O-succinyltransferase | CoA + O-succinyl-L-homoserinate(1-) <-> L-homoserine zwitterion + succinyl-CoA(5-) | intracellular | 2.3.1.46 | VVMO6_01726 | -
MNXR3046_i: Acetyl-CoA:L-homoserine O-acetyltransferase | CoA + O-acetyl-L-homoserine zwitterion <-> acetyl-CoA(4-) + L-homoserine zwitterion | intracellular | 2.3.1.31 | - | -
MNXR4808_i: acetyl-CoA:L-serine O-acetyltransferase | CoA + O-acetyl-L-serine zwitterion <-> acetyl-CoA(4-) + L-serine | intracellular | 2.3.1.30 | VVMO6_00225 or MetaCyc_GJJH_246_MONOMER | -
MNXR4815_i: L-Serine hydro-lyase | 2-aminoacrylic acid + H2O <-> L-serine | intracellular | 4.3.1.17 | VVMO6_01133 or VVMO6_03443 | -
MNXR31849_i: 3-Mercaptolactate:NAD+ oxidoreductase | H(+) + NADH(2-) + 3-mercaptopyruvate <-> NAD(+) + 3-Mercaptolactate | intracellular | 1.1.1.27 | VVMO6_03234 | -
MNXR55735_i: Methylthioadenosine methylthioribohydrolase | adenine + 5-S-methyl-5-thio-alpha-D-ribofuranose <-> 5'-S-methyl-5'-thioadenosine + H2O | intracellular | 3.2.2.16, 3.2.2.9 | VVMO6_02557 or MetaCyc_GJJH_2669_MONOMER | -
MNXR4892_i: S-adenosylmethioninamine:putrescine 3-aminopropyltransferase | H(+) + spermidine(3+) + 5'-S-methyl-5'-thioadenosine <-> putrescine + S-adenosylmethioninaminium | intracellular | 2.5.1.16 | VVMO6_03401 | -
MNXR4895_i: S-adenosylmethioninamine:spermidine 3-aminopropyltransferase | H(+) + 5'-S-methyl-5'-thioadenosine + spermine(4+) <-> spermidine(3+) + S-adenosylmethioninaminium | intracellular | 2.5.1.16, 2.5.1.22 | VVMO6_03401 | -
MNXR1361_i: L-cystathionine L-homocysteine-lyase (deaminating; pyruvate-forming) | H2O + L-cystathionine dizwitterion <-> homocysteine zwitterion + NH4(+) + pyruvate | intracellular | 4.4.1.8 | VVMO6_01817 or VVMO6_04454 or MetaCyc_GJJH_1893_MONOMER | -
MNXR3495_i: 5-Methyltetrahydrofolate:L-homocysteine S-methyltransferase | L-methionine zwitterion + (6S)-5,6,7,8-tetrahydrofolate <-> homocysteine zwitterion + 5-methyltetrahydrofolate(2-) | intracellular | 2.1.1.13, 2.1.1.14 | VVMO6_00353 or VVMO6_01094 or VVMO6_04389 or MetaCyc_GJJH_397_MONOMER | -
MNXR7613_i: 5-Methyltetrahydropteroyltri-L-glutamate:L-homocysteine S-methyltransferase | homocysteine zwitterion + 5-methyltetrahydropteroyltri-L-glutamate(4-) <-> tetrahydropteroyltri-L-glutamate(4-) + L-methionine zwitterion | intracellular | 2.1.1.14 | VVMO6_01094 or VVMO6_04389 or VVMO6_00353 or MetaCyc_GJJH_4528_MONOMER or MetaCyc_GJJH_1168_MONOMER | -
MNXR32571_i: R07396 | 4-methylthio-2-oxobutanoate + L-glutamate <-> 2-oxoglutarate + L-methionine zwitterion | intracellular | 2.6.1.2, 2.6.1.42, 2.6.1.5, 2.6.1.57, 2.6.1.6, 2.6.1.73 | VVMO6_01122 | -
MNXR31786_i: L-cysteate:2-oxoglutarate aminotransferase | 2-oxoglutarate + L-cysteate(1-) <-> 3-sulfonatopyruvate(2-) + L-glutamate | intracellular | 2.6.1.1 | VVMO6_03813 or MetaCyc_GJJH_2198_MONOMER or MetaCyc_GJJH_3559_MONOMER or MetaCyc_GJJH_3947_MONOMER or MetaCyc_GJJH_4593_MONOMER or MetaCyc_GJJH_1196_MONOMER or MetaCyc_GJJH_1200_MONOMER | -
MNXR54915_i: 3-sulfino-L-alanine:2-oxoglutarate aminotransferase | 2-oxoglutarate + 3-sulfino-L-alanine <-> 3-sulfinyl-pyruvate + L-glutamate | intracellular | 2.6.1.-, 2.6.1.1 | VVMO6_03813 | -
MNXR30967_i: L-Cysteine:2-oxoglutarate aminotransferase | 2-oxoglutarate + L-cysteine zwitterion <-> 3-mercaptopyruvate + L-glutamate | intracellular | 2.6.1.1, 2.6.1.3 | VVMO6_03813 | -
MNXR5885_i: 3-Mercaptopyruvate:cyanide sulfurtransferase | pyruvate + trioxidosulfanidosulfate(1-) <-> 3-mercaptopyruvate + HSO(3)(-) | intracellular | 2.8.1.2 | VVMO6_04009 | -
MNXR1357_i: L-cysteine:2-oxoglutarate aminotransferase | 2-oxoglutarate + L-cysteine zwitterion <-> 3-mercaptopyruvate + glutamate(1-) | intracellular | 2.6.1.1 | VVMO6_03813 | -
MNXR14935_i: O-acetyl-L-homoserine acetate-lyase (L-homocysteine forming) | H(+) + thioredoxin + trioxidosulfanidosulfate(1-) + O-acetyl-L-homoserine zwitterion <-> homocysteine zwitterion + thioredoxin disulfide + acetate + HSO(3)(-) | intracellular | 2.5.1.49 | VVMO6_00305 | -
MNXR30965_i: O3-acetyl-L-serine:hydrogen-sulfide 2-amino-2-carboxyethyltransferase | acetate + L-cysteine zwitterion <-> O-acetyl-L-serine zwitterion + hydrogen sulfide | intracellular | 2.5.1.47, 2.5.1.49, 2.5.1.65, 4.2.99.8 | VVMO6_02096 or VVMO6_02247 or MetaCyc_GJJH_2178_MONOMER or MetaCyc_GJJH_2333_MONOMER | -
MNXR1354_i: O3-Acetyl-L-serine acetate-lyase (adding hydrogen sulfide) | H(+) + S-sulfo-L-cysteine + acetate <-> trioxidosulfanidosulfate(1-) + O-acetyl-L-serine zwitterion | intracellular | 2.5.1.47, 2.5.1.48 | MetaCyc_GJJH_2178_MONOMER or MetaCyc_GJJH_2333_MONOMER | -
MNXR32404_i: O4-succinyl-L-homoserine:hydrogen sulfide S-(3-amino-3-carboxypropyl)transferase | O-succinyl-L-homoserinate(1-) + hydrogen sulfide <-> homocysteine zwitterion + succinate(2-) | intracellular | 2.5.1.-, 2.5.1.48, 4.2.99.9 | VVMO6_00305 | -
MNXR4623_i: S-(5-deoxy-D-ribos-5-yl)-L-homocysteine homocysteine-lyase [(4S)-4,5-dihydroxypentan-2,3-dione-forming] | homocysteine zwitterion + (S)-4,5-dihydroxypentane-2,3-dione <-> S-(5-deoxy-D-ribos-5-yl)-L-homocysteine zwitterion | intracellular | 4.4.1.21 | VVMO6_00513 or MetaCyc_GJJH_583_MONOMER | -
MNXR579_i: S-Adenosyl-L-homocysteine homocysteinylribohydrolase | adenine + S-(5-deoxy-D-ribos-5-yl)-L-homocysteine zwitterion <-> S-adenosyl-L-homocysteine + H2O | intracellular | 3.2.2.9 | VVMO6_02557 or MetaCyc_GJJH_2669_MONOMER | -
MNXR59724_i: S-Adenosyl-L-methionine:DNA (cytosine-5-)-methyltransferase | H(+) + a DNA 5-methylcytosine + S-adenosyl-L-homocysteine <-> DNA-Cytosines + S-adenosyl-L-methionine | intracellular | 2.1.1.37 | VVMO6_02062 or MetaCyc_GJJH_2144_MONOMER | -
MNXR3487_i: ATP:L-methionine S-adenosyltransferase | H2O + ATP + L-methionine zwitterion <-> diphosphate(3-) + S-adenosyl-L-methionine + phosphate | intracellular | 2.5.1.6 | VVMO6_00444 or MetaCyc_GJJH_506_MONOMER | -
MNXR2929_i: S-Adenosyl-L-methionine:L-homocysteine S-methyltransferase | H(+) + S-adenosyl-L-homocysteine + L-methionine zwitterion <-> homocysteine zwitterion + S-adenosyl-L-methionine | intracellular | 2.1.1.-, 2.1.1.10 | VVMO6_00353 or VVMO6_01094 or VVMO6_04389 | -
MNXR949_i: Trimethylaminoacetate:L-homosysteine S-methyltransferase | homocysteine zwitterion + betaine <-> N,N-dimethylglycine zwitterion + L-methionine zwitterion | intracellular | 2.1.1.5 | VVMO6_00353 or VVMO6_01094 or VVMO6_04389 | -
MNXR10201_i: L-Methionine:oxygen oxidoreductase (deaminating) | H2O + dioxygen + L-methionine zwitterion <-> NH4(+) + hydrogen peroxide + 4-methylthio-2-oxobutanoate | intracellular | 1.4.3.2 | VVMO6_01122 | -
MNXR1351_i: L-Cystine L-Cysteine-lyase (deaminating) | H2O + L-cystine zwitterion <-> NH4(+) + pyruvate + 3-disulfanyl-L-alanine zwitterion | intracellular | 4.4.1.1, 4.4.1.8 | VVMO6_01817 or VVMO6_04454 | -
MNXR32753_i: L-Cysteine hydrogen-sulfide-lyase (deaminating; pyruvate-forming) | H2O + L-cysteine zwitterion <-> H(+) + NH4(+) + pyruvate + hydrogen sulfide | intracellular | 4.1.99.1, 4.4.1.1, 4.4.1.8 | VVMO6_01817 or VVMO6_04454 | -
MNXR30666_i: O-acetyl-L-homoserine:hydrogen sulfide S-(3-amino-3-carboxypropyl)transferase | O-acetyl-L-homoserine zwitterion + hydrogen sulfide <-> homocysteine zwitterion + acetate | intracellular | 2.5.1.49, 4.2.99.10, 4.2.99.8 | VVMO6_00305 or MetaCyc_GJJH_3570_MONOMER | -
MNXR3488_i: O-Acetyl-L-homoserine succinate-lyase (adding cysteine) | H(+) + acetate + L-cystathionine dizwitterion <-> L-cysteine zwitterion + O-acetyl-L-homoserine zwitterion | intracellular | 2.5.1.48, 2.5.1.49, 4.2.99.9 | VVMO6_00305 | -
MNXR4843_i: O-Succinyl-L-homoserine succinate-lyase (adding cysteine) | H(+) + succinate(2-) + L-cystathionine dizwitterion <-> L-cysteine zwitterion + O-succinyl-L-homoserinate(1-) | intracellular | 2.5.1.48, 4.2.99.9 | VVMO6_00305 or MetaCyc_GJJH_337_MONOMER | -
MNXR4845_i: O-Succinyl-L-homoserine succinate-lyase (deaminating; 2-oxobutanoate-forming) | H(+) + H2O + O-succinyl-L-homoserinate(1-) <-> 2 H(+) + NH4(+) + 2-oxobutanoate + succinate(2-) | intracellular | 2.5.1.48, 4.2.99.9 | VVMO6_00305 or MetaCyc_GJJH_337_MONOMER | -
MNXR578_i: S-Adenosyl-L-homocysteine hydrolase | S-adenosyl-L-homocysteine + H2O <-> homocysteine zwitterion + adenosine | intracellular | 3.3.1.1 | MetaCyc_GJJH_3812_MONOMER | -
MNXR3650_i: 5-Methylthio-5-deoxy-D-ribose-1-phosphate ketol-isomerase | S-methyl-5-thio-alpha-D-ribose 1-phosphate(2-) <-> S-methyl-5-thio-D-ribulose 1-phosphate(2-) | intracellular | 5.3.1.23 | - | -

Genes: VVMO6_00306, VVMO6_00354, VVMO6_00503, VVMO6_02542, MetaCyc_GJJH_398_MONOMER, MetaCyc_GJJH_565_MONOMER, VVMO6_00872, VVMO6_02047, MetaCyc_GJJH_944_MONOMER, MetaCyc_GJJH_2128_MONOMER, MetaCyc_GJJH_338_MONOMER, MetaCyc_GJJH_2654_MONOMER, VVMO6_01122, VVMO6_02557, MetaCyc_GJJH_2669_MONOMER, VVMO6_03401, VVMO6_00353, VVMO6_01094, VVMO6_04389, MetaCyc_GJJH_397_MONOMER, VVMO6_01817, VVMO6_04454, MetaCyc_GJJH_1893_MONOMER, MetaCyc_GJJH_4528_MONOMER, MetaCyc_GJJH_1168_MONOMER, VVMO6_00444, MetaCyc_GJJH_506_MONOMER, VVMO6_02062, MetaCyc_GJJH_2144_MONOMER, VVMO6_00513, MetaCyc_GJJH_583_MONOMER, VVMO6_00305, VVMO6_02096, VVMO6_02247, MetaCyc_GJJH_2178_MONOMER, MetaCyc_GJJH_2333_MONOMER, VVMO6_00225, MetaCyc_GJJH_246_MONOMER, VVMO6_01133, VVMO6_03443, VVMO6_03813, MetaCyc_GJJH_2198_MONOMER, MetaCyc_GJJH_3559_MONOMER, MetaCyc_GJJH_3947_MONOMER, MetaCyc_GJJH_4593_MONOMER, MetaCyc_GJJH_1196_MONOMER, MetaCyc_GJJH_1200_MONOMER, VVMO6_04009, VVMO6_03234, VVMO6_01726, MetaCyc_GJJH_337_MONOMER, MetaCyc_GJJH_3570_MONOMER, MetaCyc_GJJH_3812_MONOMER